Fatty acid biosynthesis in Escherichia coli 2850750
Subsystem of AGORA2 Escherichia coli 2850750, a genome-scale metabolic model of Escherichia coli 2850750, version 2.01. It holds 3 reactions and 2 genes.

- 3-Hydroxy-OPC4-CoA + NAD+ <=> 3-Oxo-OPC4-CoA + H+ + NADH in the cytosol. 3-Hydroxy-OPC4-CoA :NAD+ Oxidoreductase, encoded by EC2850750_RS22840 or EC2850750_RS14025.
- 3-Hydroxy-OPC6-CoA + NAD+ <=> 3-Oxo-OPC6-CoA + H+ + NADH in the cytosol. 3-Hydroxy-OPC6-CoA:NAD+ Oxidoreductase, encoded by EC2850750_RS14025 or EC2850750_RS22840.
- 3-Hydroxy-OPC8-CoA + NAD+ <=> 3-Oxo-OPC8-CoA + H+ + NADH in the cytosol. 3-Hydroxy-OPC8-CoA:NAD+ Oxidoreductase, encoded by EC2850750_RS22840 or EC2850750_RS14025.

Genes: EC2850750_RS22840, EC2850750_RS14025